Pathway: Homologous recombination - Campylobacter jejuni subsp. jejuni NCTC 11168-BN148
KEGG pathway cjb03440
Organism: Campylobacter jejuni subsp. jejuni NCTC 11168-BN148 (Prokaryotes > Bacteria > Campylobacterota > Campylobacter)
Derived from the reference map by orthology, which does not show that the pathway is active here.
Class: Genetic Information Processing > Replication and repair

[Genes]
recJ (BN148_0028): single-stranded-DNA-specific exonuclease [K07462; EC 3.1.-.-]
ssb (BN148_1071): single-stranded DNA-binding protein [K03111]
recR (BN148_1263): recombination protein RecR [K06187]
recA (BN148_1673c): recombinase A [K03553]
ruvA (BN148_0799c): Holliday junction DNA helicase RuvA [K03550]
ruvB (BN148_1362): Holliday junction DNA helicase RuvB [K03551; EC 5.6.2.4]
ruvC (BN148_1731c): Holliday junction resolvase [K01159; EC 3.1.21.10]
recG (BN148_0464): ATP-dependent DNA helicase RecG [K03655; EC 5.6.2.4]
BN148_1481c: recombination protein RecB [K03582; EC 3.1.11.5]
dnaE (BN148_0718): DNA polymerase III subunit alpha [K02337; EC 2.7.7.7]
dnaN (BN148_0002): DNA polymerase III subunit beta [K02338; EC 2.7.7.7]
dnaX (BN148_1157): DNA polymerase III subunits gamma and tau [K02343; EC 2.7.7.7]
BN148_0630c: DNA polymerase III subunit delta [K02340; EC 2.7.7.7]
BN148_0584: DNA polymerase III subunit delta' [K02341; EC 2.7.7.7]
dnaQ (BN148_0452): DNA polymerase III subunit epsilon [K02342; EC 2.7.7.7]
priA (BN148_0684): primosome assembly protein PriA [K04066; EC 5.6.2.4]
